PlantSEED_Cre_mdl_imported_SEED_model (Fxe/biomodels): Vitamin B6 metabolism
Organism: Chlamydomonas reinhardtii
14 reactions and 16 genes.
The model file names no subsystems; reactions are grouped by the subsystem or pathway that their identifiers have in BiGG, VMH, KEGG or MetaCyc, so a group may be only a fragment of its pathway.

reaction | equation | compartment | EC | gene rule | PMID
rxn01249_c0: Pyridoxine:NADP+ 4-oxidoreductase | NADP + Pyridoxol <-> H+ + NADPH + Pyridoxal | cytosol_0 | 1.1.1.65 | Cre04.g217916.t1.1_CDS or Cre04.g217916.t2.1 or Cre04.g216350.t1.2 or Cre04.g217916.t1.1 or Cre04.g217916.t2.1_CDS or Cre04.g216350.t1.2_CDS | -
rxn00123_c0: pyridoxal-5'-phosphate phosphohydrolase | H2O + Pyridoxal phosphate <-> Phosphate + Pyridoxal | cytosol_0 | 3.1.3.74 | unknown gene | -
rxn00124_c0: ATP:pyridoxal 5'-phosphotransferase | ATP + Pyridoxal -> H+ + ADP + Pyridoxal phosphate | cytosol_0 | 2.7.1.35 | Cre03.g173800.t2.1_CDS or Cre03.g173800.t1.2_CDS or Cre03.g173800.t2.1 or Cre03.g173800.t1.2 | -
rxn01253_c0: Pyridoxamine:pyruvate aminotransferase | PM + Pyruvate <-> L-Alanine + Pyridoxal | cytosol_0 | 2.6.1.30 | unknown gene | -
rxn01249_d0: Pyridoxine:NADP+ 4-oxidoreductase | Pyridoxol + NADP <-> H+ + Pyridoxal + NADPH | stroma_0 | 1.1.1.65 | Cre04.g217916.t1.1 or Cre04.g217916.t2.1_CDS or Cre04.g216350.t1.2_CDS or Cre04.g216350.t1.2 or Cre04.g217916.t2.1 or Cre04.g217916.t1.1_CDS | -
rxn00124_d0: ATP:pyridoxal 5'-phosphotransferase | ATP + Pyridoxal -> H+ + ADP + Pyridoxal phosphate | stroma_0 | 2.7.1.35 | Cre03.g173800.t2.1_CDS or Cre03.g173800.t1.2_CDS or Cre03.g173800.t2.1 or Cre03.g173800.t1.2 | -
rxn01396_c0: ATP pyridoxine 5 phosphotransferase | Pyridoxol + ATP -> H+ + ADP + Pyridoxine phosphate | cytosol_0 | 2.7.1.-, 2.7.1.35 | Cre03.g173800.t1.2_CDS or Cre03.g173800.t2.1_CDS or Cre03.g173800.t2.1 or Cre03.g173800.t1.2 | -
rxn00209_c0: Pyridoxine 5-phosphate:oxygen oxidoreductase (deaminating) | Pyridoxine phosphate + O2 -> H2O2 + Pyridoxal phosphate | cytosol_0 | 1.4.3.5 | Cre08.g378200.t1.2 or Cre02.g116900.t1.2_CDS or Cre08.g378200.t1.2_CDS or Cre02.g116900.t1.2 or Cre02.g116900.t2.1 or Cre02.g116900.t2.1_CDS | -
rxn01396_d0: ATP pyridoxine 5 phosphotransferase d0 | ATP + Pyridoxol -> H+ + ADP + Pyridoxine phosphate | stroma_0 | 2.7.1.-, 2.7.1.35 | Cre03.g173800.t1.2 or Cre03.g173800.t2.1 or Cre03.g173800.t2.1_CDS or Cre03.g173800.t1.2_CDS | -
rxn00209_d0: Pyridoxine 5-phosphate:oxygen oxidoreductase (deaminating) | O2 + Pyridoxine phosphate -> H2O2 + Pyridoxal phosphate | stroma_0 | 1.4.3.5 | Cre02.g116900.t1.2_CDS or Cre08.g378200.t1.2 or Cre08.g378200.t1.2_CDS or Cre02.g116900.t1.2 or Cre02.g116900.t2.1 or Cre02.g116900.t2.1_CDS | -
rxn01807_c0: ATP:pyridoxal 5'-phosphotransferase | PM + ATP -> ADP + H+ + Pyridoxamine phosphate | cytosol_0 | 2.7.1.35 | Cre03.g173800.t2.1_CDS or Cre03.g173800.t1.2_CDS or Cre03.g173800.t2.1 or Cre03.g173800.t1.2 | -
rxn00208_c0: Pyridoxamine-5'-phosphate:oxygen oxidoreductase (deaminating) | H2O + Pyridoxamine phosphate + O2 -> NH3 + Pyridoxal phosphate + H2O2 | cytosol_0 | 1.4.3.5 | Cre02.g116900.t2.1_CDS or Cre08.g378200.t1.2_CDS or Cre02.g116900.t2.1 or Cre02.g116900.t1.2 or Cre02.g116900.t1.2_CDS or Cre08.g378200.t1.2 | -
rxn01807_d0: ATP:pyridoxal 5'-phosphotransferase | ATP + PM -> H+ + ADP + Pyridoxamine phosphate | stroma_0 | 2.7.1.35 | Cre03.g173800.t1.2 or Cre03.g173800.t1.2_CDS or Cre03.g173800.t2.1_CDS or Cre03.g173800.t2.1 | -
rxn00208_d0: Pyridoxamine-5'-phosphate:oxygen oxidoreductase (deaminating) | H2O + O2 + Pyridoxamine phosphate -> Pyridoxal phosphate + NH3 + H2O2 | stroma_0 | 1.4.3.5 | Cre08.g378200.t1.2_CDS or Cre02.g116900.t1.2 or Cre02.g116900.t2.1 or Cre08.g378200.t1.2 or Cre02.g116900.t1.2_CDS or Cre02.g116900.t2.1_CDS | -